Pathway: Microbial metabolism in diverse environments - Bacillus thuringiensis HD-771 (part 2 of 2)
KEGG pathway bti01120
Organism: Bacillus thuringiensis HD-771 (Prokaryotes > Bacteria > Bacilli > Bacillus)
The steps and any description are KEGG's general ones. This genome's genes are matched to them by orthology.

## Further reactions
- Pyruvate <=> Acetyl-CoA. Pyruvate + CoA + NAD+ <=> Acetyl-CoA + CO2 + NADH + H+ (R00209, EC 1.2.1.104). Catalysed by pyruvate dehydrogenase E1 component subunit alpha: BTG_29565; pyruvate dehydrogenase E1 component subunit beta: BTG_29570; dihydrolipoyl dehydrogenase: acoL (BTG_05825), BTG_28585, BTG_29580; pyruvate dehydrogenase E2 component (dihydrolipoyllysine-residue acetyltransferase): BTG_05505, BTG_29575.
- Pyruvate <=> Acetyl-CoA. Acetyl-CoA + Formate <=> CoA + Pyruvate (R00212, EC 2.3.1.54). Catalysed by formate C-acetyltransferase: BTG_18625.
- Succinate semialdehyde <=> Succinate. Succinate semialdehyde + NAD+ + H2O <=> Succinate + NADH + H+ (R00713, EC 1.2.1.16). Catalysed by succinate-semialdehyde dehydrogenase / glutarate-semialdehyde dehydrogenase: BTG_19310.
- Succinate semialdehyde <=> Succinate. Succinate semialdehyde + NADP+ + H2O <=> Succinate + NADPH + H+ (R00714, EC 1.2.1.16, 1.2.1.79). Catalysed by succinate-semialdehyde dehydrogenase / glutarate-semialdehyde dehydrogenase: BTG_19310.
- (S)-3-Hydroxybutanoyl-CoA <=> Acetoacetyl-CoA. (S)-3-Hydroxybutanoyl-CoA + NADP+ <=> Acetoacetyl-CoA + NADPH + H+ (R01976, EC 1.1.1.157). Catalysed by 3-hydroxybutyryl-CoA dehydrogenase: BTG_21660.
- L-Glutamate <=> L-Glutamine. 2 L-Glutamate + NADP+ <=> L-Glutamine + 2-Oxoglutarate + NADPH + H+ (R00114, EC 1.4.1.13). Catalysed by glutamate synthase (NADPH) large chain: BTG_18520.
- L-Glutamate <=> 2-Oxoglutarate. L-Glutamate + NAD+ + H2O <=> 2-Oxoglutarate + Ammonia + NADH + H+ (R00243, EC 1.4.1.2). Catalysed by glutamate dehydrogenase: BTG_13290.
- 2-Oxoglutarate <=> Succinyl-CoA. 2-Oxoglutarate + CoA + NAD+ <=> Succinyl-CoA + CO2 + NADH + H+ (R08549, EC 1.2.1.105). Catalysed by 2-oxoglutarate dehydrogenase E1 component: sucA (BTG_14475); dihydrolipoyl dehydrogenase: acoL, BTG_28585, BTG_29580; 2-oxoglutarate dehydrogenase E2 component (dihydrolipoamide succinyltransferase): BTG_14480.
- 4-Aminobutanoate <=> Succinate semialdehyde. 4-Aminobutanoate + 2-Oxoglutarate <=> Succinate semialdehyde + L-Glutamate (R01648, EC 2.6.1.19). Catalysed by 4-aminobutyrate aminotransferase / (S)-3-amino-2-methylpropionate transaminase / 5-aminovalerate transaminase: BTG_19320.
- L-Glutamyl-tRNA(Glu) <=> (S)-4-Amino-5-oxopentanoate. L-Glutamyl-tRNA(Glu) + NADPH + H+ <=> (S)-4-Amino-5-oxopentanoate + tRNA(Glu) + NADP+ (R04109, EC 1.2.1.70). Catalysed by glutamyl-tRNA reductase: hemA (BTG_26480).
- (S)-4-Amino-5-oxopentanoate <=> 5-Aminolevulinate. 5-Aminolevulinate <=> (S)-4-Amino-5-oxopentanoate (R02272, EC 5.4.3.8). Catalysed by glutamate-1-semialdehyde 2,1-aminomutase: BTG_18515, BTG_26505.
- 5-Aminolevulinate <=> Porphobilinogen. 2 5-Aminolevulinate <=> Porphobilinogen + 2 H2O (R00036, EC 4.2.1.24). Catalysed by porphobilinogen synthase: BTG_26500.
- Porphobilinogen <=> Hydroxymethylbilane. 4 Porphobilinogen + H2O <=> Hydroxymethylbilane + 4 Ammonia (R00084, EC 2.5.1.61). Catalysed by hydroxymethylbilane synthase: hemC (BTG_26490).
- Hydroxymethylbilane <=> Uroporphyrinogen III. Hydroxymethylbilane <=> Uroporphyrinogen III + H2O (R03165, EC 4.2.1.75). Catalysed by uroporphyrinogen-III synthase: hemD (BTG_26495); uroporphyrinogen III methyltransferase / synthase: BTG_09215.
- Uroporphyrinogen III <=> Precorrin 2. 2 S-Adenosyl-L-methionine + Uroporphyrinogen III <=> 2 S-Adenosyl-L-homocysteine + Precorrin 2 (R03194, EC 2.1.1.107). Catalysed by uroporphyrin-III C-methyltransferase: BTG_13610; uroporphyrinogen III methyltransferase / synthase: BTG_09215.
- Isocitrate <=> Glyoxylate. Isocitrate <=> Succinate + Glyoxylate (R00479, EC 4.1.3.1). Catalysed by isocitrate/methylisocitrate lyase: BTG_15380.
- 3-Phospho-D-glycerate <=> 3-Phosphonooxypyruvate. 3-Phospho-D-glycerate + NAD+ <=> 3-Phosphonooxypyruvate + NADH + H+ (R01513, EC 1.1.1.95). Catalysed by D-3-phosphoglycerate dehydrogenase / 2-oxoglutarate reductase: BTG_03190.
- D-Glyceraldehyde 3-phosphate <=> 3-Phospho-D-glycerate. D-Glyceraldehyde 3-phosphate + NADP+ + H2O <=> 3-Phospho-D-glycerate + NADPH + H+ (R01058, EC 1.2.1.9). Catalysed by glyceraldehyde-3-phosphate dehydrogenase (NADP+): BTG_16985.
- Glycerone phosphate <=> Methylglyoxal. Glycerone phosphate <=> Methylglyoxal + Orthophosphate (R01016, EC 4.2.3.3). Catalysed by methylglyoxal synthase: mgsA (BTG_13075).
- D-Ribose 5-phosphate <=> 5-Phospho-alpha-D-ribose 1-diphosphate. ATP + D-Ribose 5-phosphate <=> AMP + 5-Phospho-alpha-D-ribose 1-diphosphate (R01049, EC 2.7.6.1). Catalysed by ribose-phosphate pyrophosphokinase: BTG_20655.
- D-Lysine <=> 6-Amino-2-oxohexanoate. D-Lysine + 2-Oxo acid <=> 6-Amino-2-oxohexanoate + D-Amino acid (R02851, EC 2.6.1.21). Catalysed by D-alanine transaminase: BTG_08835, BTG_22235.
- L-Serine <=> O-Acetyl-L-serine. L-Serine + Acetyl-CoA <=> O-Acetyl-L-serine + CoA (R00586, EC 2.3.1.30). Catalysed by serine O-acetyltransferase: BTG_20465.
- Hydrogen sulfide + O-Acetyl-L-serine <=> Acetate + L-Cysteine. O-Acetyl-L-serine + Hydrogen sulfide <=> L-Cysteine + Acetate (R00897, EC 2.5.1.47). Catalysed by cysteine synthase: BTG_04710, BTG_11615, BTG_20565.
- L-Serine <=> 5,10-Methylenetetrahydromethanopterin. L-Serine + 5,6,7,8-Tetrahydromethanopterin <=> 5,10-Methylenetetrahydromethanopterin + Glycine + H2O (R09099, EC 2.1.2.1). Catalysed by glycine hydroxymethyltransferase: glyA.
- 2-Phospho-D-glycerate <=> 3-Phospho-D-glycerate (R01518, EC 5.4.2.11, 5.4.2.12). Catalysed by 2,3-bisphosphoglycerate-dependent phosphoglycerate mutase: BTG_00655, gpmA (BTG_07815), BTG_09625, BTG_12255, BTG_23990; 2,3-bisphosphoglycerate-independent phosphoglycerate mutase: BTG_23055.
- alpha-D-Glucose 6-phosphate <=> beta-D-Fructose 6-phosphate (R02740, EC 5.3.1.9). Catalysed by glucose-6-phosphate isomerase: pgi.
- Homogentisate <=> 4-Maleylacetoacetate. Homogentisate + Oxygen <=> 4-Maleylacetoacetate (R02519, EC 1.13.11.5). Catalysed by homogentisate 1,2-dioxygenase: BTG_19780.
- Formate <=> CO2. Formate + NAD+ <=> H+ + CO2 + NADH (R00519, EC 1.17.1.9). Catalysed by formate dehydrogenase major subunit: BTG_01515, BTG_18205.
- 2,3-Dihydroxytoluene <=> 2-Hydroxy-6-keto-2,4-heptadienoate. 2,3-Dihydroxytoluene + Oxygen <=> 2-Hydroxy-6-keto-2,4-heptadienoate (R04089, EC 1.13.11.2). Catalysed by catechol 2,3-dioxygenase: BTG_01780, BTG_27285.
- S-(Hydroxymethyl)glutathione <=> S-Formylglutathione. S-(Hydroxymethyl)glutathione + NAD+ <=> S-Formylglutathione + NADH + H+ (R06983, EC 1.1.1.284). Catalysed by S-(hydroxymethyl)glutathione dehydrogenase / alcohol dehydrogenase: BTG_03760.
- D-Gluconic acid <=> 6-Phospho-D-gluconate. ATP + D-Gluconic acid <=> ADP + 6-Phospho-D-gluconate (R01737, EC 2.7.1.12). Catalysed by gluconokinase: BTG_02625, BTG_08755.
- D-Gluconic acid <=> 2-Keto-D-gluconic acid. D-Gluconic acid + NADP+ <=> 2-Keto-D-gluconic acid + NADPH + H+ (R01739, EC 1.1.1.215). Catalysed by glyoxylate/hydroxypyruvate/2-ketogluconate reductase: BTG_24370.
- L-Aspartate 4-semialdehyde <=> (2S,4S)-4-Hydroxy-2,3,4,5-tetrahydrodipicolinate. L-Aspartate 4-semialdehyde + Pyruvate <=> (2S,4S)-4-Hydroxy-2,3,4,5-tetrahydrodipicolinate + H2O (R10147, EC 4.3.3.7). Catalysed by 4-hydroxy-tetrahydrodipicolinate synthase: BTG_00255, BTG_05175.
- 3-Hydroxypimeloyl-CoA <=> 3-Oxopimeloyl-CoA. 3-Hydroxypimeloyl-CoA + NAD+ <=> 3-Oxopimeloyl-CoA + NADH + H+ (R05305, EC 1.1.1.35). Catalysed by 3-hydroxyacyl-CoA dehydrogenase: BTG_23570.
- 3-Oxopimeloyl-CoA <=> Glutaryl-CoA. 3-Oxopimeloyl-CoA + CoA <=> Glutaryl-CoA + Acetyl-CoA (R05586, EC 2.3.1.16). Catalysed by acetyl-CoA acyltransferase: BTG_23575.
- Ammonia <=> L-Glutamine. ATP + L-Glutamate + Ammonia <=> ADP + Orthophosphate + L-Glutamine (R00253, EC 6.3.1.2). Catalysed by glutamine synthetase: BTG_00885.
- Acrylic acid <=> Acrylamide. Acrylic acid + Ammonia <=> Acrylamide + H2O (R05551, EC 3.5.1.4). Catalysed by amidase: BTG_06750, BTG_09650, BTG_10335.
- 3'-Phosphoadenylyl sulfate <=> Adenylyl sulfate. 3'-Phosphoadenylyl sulfate + H2O <=> Adenylyl sulfate + Orthophosphate (R00508, EC 3.1.3.7). Catalysed by bifunctional oligoribonuclease and PAP phosphatase NrnA: BTG_25825.
- O-Succinyl-L-homoserine + Hydrogen sulfide <=> L-Homocysteine + Succinate (R01288, EC 2.5.1.48). Catalysed by cystathionine gamma-synthase: BTG_27855.
- Hydrogen sulfide <=> Polysulfide. n Hydrogen sulfide + n Quinone <=> Polysulfide + n Hydroquinone (R10152, EC 1.8.5.4). Catalysed by sulfide:quinone oxidoreductase: BTG_02065.
- Thiosulfate <=> Sulfite. Thiosulfate + Cyanide ion <=> Sulfite + Thiocyanate (R01931, EC 2.8.1.1). Catalysed by thiosulfate/3-mercaptopyruvate sulfurtransferase: BTG_12860.
- Carbamoyl phosphate <=> Ammonia + CO2. ATP + Ammonia + HCO3- <=> ADP + Carbamoyl phosphate + H2O (R00150, EC 2.7.2.2). Catalysed by carbamate kinase: BTG_19050.
- D-Glucose 1-phosphate <=> UDP-glucose. UTP + D-Glucose 1-phosphate <=> Diphosphate + UDP-glucose (R00289, EC 2.7.7.9). Catalysed by UTP--glucose-1-phosphate uridylyltransferase: BTG_22030, BTG_24280.
- UDP-glucose <=> UDP-glucuronate. UDP-glucose + H2O + 2 NAD+ <=> UDP-glucuronate + 2 NADH + 2 H+ (R00286, EC 1.1.1.22). Catalysed by UDPglucose 6-dehydrogenase: BTG_22060, BTG_22395.
- Ethanol <=> Acetaldehyde. Ethanol + NAD+ <=> Acetaldehyde + NADH + H+ (R00754, EC 1.1.1.1). Catalysed by alcohol dehydrogenase: BTG_02115; S-(hydroxymethyl)glutathione dehydrogenase / alcohol dehydrogenase: BTG_03760; acetaldehyde dehydrogenase / alcohol dehydrogenase: BTG_27220; alcohol dehydrogenase, propanol-preferring: BTG_08775.
- D-Fructose 1-phosphate <=> Glycerone phosphate. D-Fructose 1-phosphate <=> Glycerone phosphate + D-Glyceraldehyde (R02568, EC 4.1.2.13). Catalysed by fructose-bisphosphate aldolase, class II: BTG_21705.
- beta-D-Glucose <=> D-Glucono-1,5-lactone. beta-D-Glucose + NAD+ <=> D-Glucono-1,5-lactone + NADH + H+ (R01520, EC 1.1.1.47). Catalysed by glucose 1-dehydrogenase: BTG_25270.
- beta-D-Glucose <=> D-Glucono-1,5-lactone. beta-D-Glucose + NADP+ <=> D-Glucono-1,5-lactone + NADPH + H+ (R01521, EC 1.1.1.47). Catalysed by glucose 1-dehydrogenase: BTG_25270.
- beta-D-Glucose <=> beta-D-Glucose 6-phosphate. ATP + beta-D-Glucose <=> ADP + beta-D-Glucose 6-phosphate (R01600, EC 2.7.1.2). Catalysed by glucokinase: BTG_27815.
- alpha-D-Glucose <=> alpha-D-Glucose 6-phosphate. ATP + alpha-D-Glucose <=> ADP + alpha-D-Glucose 6-phosphate (R01786, EC 2.7.1.2). Catalysed by glucokinase: BTG_27815.
- D-Glucose 1-phosphate <=> alpha-D-Glucose 6-phosphate (R00959, EC 5.4.2.2). Catalysed by phosphoglucomutase: BTG_24275.
- Butanal <=> Butanoyl-CoA. Butanal + CoA + NAD+ <=> Butanoyl-CoA + NADH + H+ (R01172, EC 1.2.1.10). Catalysed by acetaldehyde dehydrogenase / alcohol dehydrogenase: BTG_27220.
- Butanoyl-CoA <=> Crotonoyl-CoA. Butanoyl-CoA + FAD <=> FADH2 + Crotonoyl-CoA (R01175, EC 1.3.8.1). Catalysed by butyryl-CoA dehydrogenase: BTG_21675.
- L-Homoserine <=> O-Phospho-L-homoserine. ATP + L-Homoserine <=> ADP + O-Phospho-L-homoserine (R01771, EC 2.7.1.39). Catalysed by homoserine kinase: BTG_10095.
- O-Phospho-L-homoserine <=> L-Threonine. O-Phospho-L-homoserine + H2O <=> L-Threonine + Orthophosphate (R01466, EC 4.2.3.1). Catalysed by threonine synthase: BTG_10100.
- L-Homoserine <=> L-Aspartate 4-semialdehyde. L-Homoserine + NAD+ <=> L-Aspartate 4-semialdehyde + NADH + H+ (R01773, EC 1.1.1.3). Catalysed by homoserine dehydrogenase: BTG_06690, BTG_10105, BTG_21365.
- L-Homoserine <=> L-Aspartate 4-semialdehyde. L-Homoserine + NADP+ <=> L-Aspartate 4-semialdehyde + NADPH + H+ (R01775, EC 1.1.1.3). Catalysed by homoserine dehydrogenase: BTG_06690, BTG_10105, BTG_21365.
- L-Homoserine <=> O-Succinyl-L-homoserine. Succinyl-CoA + L-Homoserine <=> CoA + O-Succinyl-L-homoserine (R01777, EC 2.3.1.46). Catalysed by homoserine O-acetyltransferase/O-succinyltransferase: BTG_25195; homoserine O-succinyltransferase/O-acetyltransferase: BTG_21360.
- (S)-Lactate <=> Pyruvate. (S)-Lactate + NAD+ <=> Pyruvate + NADH + H+ (R00703, EC 1.1.1.27). Catalysed by L-lactate dehydrogenase: ldh (BTG_10325), ldh (BTG_23600), ldh (BTG_24430).
- N-Succinyl-LL-2,6-diaminoheptanedioate <=> LL-2,6-Diaminoheptanedioate. N-Succinyl-LL-2,6-diaminoheptanedioate + H2O <=> Succinate + LL-2,6-Diaminoheptanedioate (R02734, EC 3.5.1.18). Catalysed by succinyl-diaminopimelate desuccinylase: BTG_25330.
- LL-2,6-Diaminoheptanedioate <=> meso-2,6-Diaminoheptanedioate (R02735, EC 5.1.1.7). Catalysed by diaminopimelate epimerase: dapF (BTG_24185).
- meso-2,6-Diaminoheptanedioate <=> L-Lysine. meso-2,6-Diaminoheptanedioate <=> L-Lysine + CO2 (R00451, EC 4.1.1.20). Catalysed by diaminopimelate decarboxylase: BTG_13645.
- L-Fuculose 1-phosphate <=> (S)-Lactaldehyde + Glycerone phosphate. L-Fuculose 1-phosphate <=> Glycerone phosphate + (S)-Lactaldehyde (R02262, EC 4.1.2.17). Catalysed by L-fuculose-phosphate aldolase: BTG_19190.
- D-Fructose <=> D-Fructose 1-phosphate. Protein N(pi)-phospho-L-histidine + D-Fructose <=> Protein histidine + D-Fructose 1-phosphate (R03232, EC 2.7.1.202). Catalysed by fructose PTS system EIIBC or EIIC component: BTG_00820.
- 2-Carboxy-2,5-dihydro-5-oxofuran-2-acetate <=> 2-Oxo-2,3-dihydrofuran-5-acetate. 2-Carboxy-2,5-dihydro-5-oxofuran-2-acetate <=> 2-Oxo-2,3-dihydrofuran-5-acetate + CO2 (R03470, EC 4.1.1.44). Catalysed by 4-carboxymuconolactone decarboxylase: BTG_10270.
- D-Allose 6-phosphate <=> D-Allulose 6-phosphate (R09030, EC 5.3.1.6). Catalysed by ribose 5-phosphate isomerase B: BTG_21805.
- 3-Hydroxy-3-(4-methylpent-3-en-1-yl)glutaryl-CoA <=> 7-Methyl-3-oxo-6-octenoyl-CoA. 3-Hydroxy-3-(4-methylpent-3-en-1-yl)glutaryl-CoA <=> 7-Methyl-3-oxo-6-octenoyl-CoA + Acetate (R08090, EC 4.1.3.4). Catalysed by hydroxymethylglutaryl-CoA lyase: BTG_07005.
- 7-Methyl-3-oxo-6-octenoyl-CoA <=> 5-Methylhex-4-enoyl-CoA + Acetyl-CoA. 7-Methyl-3-oxo-6-octenoyl-CoA + CoA <=> 5-Methylhex-4-enoyl-CoA + Acetyl-CoA (R08091, EC 2.3.1.16). Catalysed by acetyl-CoA acyltransferase: BTG_23575.
- 5-Methyl-3-oxo-4-hexenoyl-CoA <=> 3-Methylcrotonyl-CoA. 5-Methyl-3-oxo-4-hexenoyl-CoA + CoA <=> 3-Methylcrotonyl-CoA + Acetyl-CoA (R08095, EC 2.3.1.16). Catalysed by acetyl-CoA acyltransferase: BTG_23575.
- 2-Aminoethylphosphonate <=> Phosphonoacetaldehyde. 2-Aminoethylphosphonate + Pyruvate <=> Phosphonoacetaldehyde + L-Alanine (R04152, EC 2.6.1.37). Catalysed by 2-aminoethylphosphonate-pyruvate transaminase: BTG_14110.
- O-Phospho-L-serine <=> 3-Phosphonooxypyruvate. O-Phospho-L-serine + 2-Oxoglutarate <=> 3-Phosphonooxypyruvate + L-Glutamate (R04173, EC 2.6.1.52). Catalysed by phosphoserine aminotransferase: BTG_03185.
- 2,3,4,5-Tetrahydrodipicolinate <=> (2S,4S)-4-Hydroxy-2,3,4,5-tetrahydrodipicolinate. 2,3,4,5-Tetrahydrodipicolinate + NAD+ + H2O <=> (2S,4S)-4-Hydroxy-2,3,4,5-tetrahydrodipicolinate + NADH + H+ (R04198, EC 1.17.1.8). Catalysed by 4-hydroxy-tetrahydrodipicolinate reductase: BTG_13080.
- 2,3,4,5-Tetrahydrodipicolinate <=> (2S,4S)-4-Hydroxy-2,3,4,5-tetrahydrodipicolinate. 2,3,4,5-Tetrahydrodipicolinate + NADP+ + H2O <=> (2S,4S)-4-Hydroxy-2,3,4,5-tetrahydrodipicolinate + NADPH + H+ (R04199, EC 1.17.1.8). Catalysed by 4-hydroxy-tetrahydrodipicolinate reductase: BTG_13080.
- N-Succinyl-LL-2,6-diaminoheptanedioate <=> N-Succinyl-2-L-amino-6-oxoheptanedioate. N-Succinyl-LL-2,6-diaminoheptanedioate + 2-Oxoglutarate <=> N-Succinyl-2-L-amino-6-oxoheptanedioate + L-Glutamate (R04475, EC 2.6.1.17). Catalysed by acetylornithine/N-succinyldiaminopimelate aminotransferase: BTG_04305, argD (BTG_28760).
- 3-Sulfocatechol <=> 2-Hydroxymuconate. 3-Sulfocatechol + Oxygen + H2O <=> 2-Hydroxymuconate + Sulfite (R07795, EC 1.13.11.2). Catalysed by catechol 2,3-dioxygenase: BTG_01780, BTG_27285.
- Parathion <=> Paraoxon. Parathion + [Reduced NADPH---hemoprotein reductase] + Oxygen <=> Paraoxon + [Oxidized NADPH---hemoprotein reductase] + Sulfur + H2O (R05259, EC 1.14.14.1). Catalysed by cytochrome P450 / NADPH-cytochrome P450 reductase: BTG_03315.
- Chloroacetaldehyde <=> Chloroacetic acid. Chloroacetaldehyde + NAD+ + H2O <=> Chloroacetic acid + NADH + H+ (R05286, EC 1.2.1.3). Catalysed by aldehyde dehydrogenase (NAD+): BTG_01610, BTG_05180, BTG_14315.
- Chloroacetic acid <=> Glycolate. Chloroacetic acid + H2O <=> Glycolate + Hydrochloric acid (R05287, EC 3.8.1.2). Catalysed by 2-haloacid dehalogenase: BTG_02795, BTG_21345.
- trans-3-Chloro-2-propene-1-ol <=> trans-3-Chloroallyl aldehyde. trans-3-Chloro-2-propene-1-ol + NAD+ <=> trans-3-Chloroallyl aldehyde + NADH + H+ (R05233, EC 1.1.1.1). Catalysed by alcohol dehydrogenase: BTG_02115; S-(hydroxymethyl)glutathione dehydrogenase / alcohol dehydrogenase: BTG_03760; acetaldehyde dehydrogenase / alcohol dehydrogenase: BTG_27220; alcohol dehydrogenase, propanol-preferring: BTG_08775.
- trans-3-Chloroallyl aldehyde <=> trans-3-Chloroacrylic acid. trans-3-Chloroallyl aldehyde + H2O <=> trans-3-Chloroacrylic acid + 2 H+ (R05237, EC 1.2.1.3). Catalysed by aldehyde dehydrogenase (NAD+): BTG_01610, BTG_05180, BTG_14315.
- cis-3-Chloro-2-propene-1-ol <=> cis-3-Chloroallyl aldehyde. cis-3-Chloro-2-propene-1-ol + NAD+ <=> cis-3-Chloroallyl aldehyde + NADH + H+ (R05234, EC 1.1.1.1). Catalysed by alcohol dehydrogenase: BTG_02115; S-(hydroxymethyl)glutathione dehydrogenase / alcohol dehydrogenase: BTG_03760; acetaldehyde dehydrogenase / alcohol dehydrogenase: BTG_27220; alcohol dehydrogenase, propanol-preferring: BTG_08775.
- cis-3-Chloroallyl aldehyde <=> cis-3-Chloroacrylic acid. cis-3-Chloroallyl aldehyde + H2O <=> cis-3-Chloroacrylic acid + 2 H+ (R05238, EC 1.2.1.3). Catalysed by aldehyde dehydrogenase (NAD+): BTG_01610, BTG_05180, BTG_14315.
- 3-Vinylcatechol <=> 2-Hydroxy-6-oxoocta-2,4,7-trienoate. 3-Vinylcatechol + Oxygen <=> 2-Hydroxy-6-oxoocta-2,4,7-trienoate (R05404, EC 1.13.11.2). Catalysed by catechol 2,3-dioxygenase: BTG_01780, BTG_27285.
- Benzoylacetyl-CoA <=> Benzoyl-CoA. Benzoylacetyl-CoA + CoA <=> Benzoyl-CoA + Acetyl-CoA (R05506, EC 2.3.1.16). Catalysed by acetyl-CoA acyltransferase: BTG_23575.
- 4-Chlorocatechol <=> 5-Chloro-2-hydroxymuconic semialdehyde. 4-Chlorocatechol + Oxygen <=> 5-Chloro-2-hydroxymuconic semialdehyde (R05406, EC 1.13.11.2). Catalysed by catechol 2,3-dioxygenase: BTG_01780, BTG_27285.
- 1-Hydroxymethylnaphthalene <=> 1-Naphthaldehyde. 1-Hydroxymethylnaphthalene + NAD+ <=> 1-Naphthaldehyde + NADH + H+ (R06917, EC 1.1.1.1). Catalysed by alcohol dehydrogenase: BTG_02115; S-(hydroxymethyl)glutathione dehydrogenase / alcohol dehydrogenase: BTG_03760; acetaldehyde dehydrogenase / alcohol dehydrogenase: BTG_27220; alcohol dehydrogenase, propanol-preferring: BTG_08775.
- (2-Naphthyl)methanol <=> 2-Naphthaldehyde. (2-Naphthyl)methanol + NAD+ <=> 2-Naphthaldehyde + NADH + H+ (R06927, EC 1.1.1.1). Catalysed by alcohol dehydrogenase: BTG_02115; S-(hydroxymethyl)glutathione dehydrogenase / alcohol dehydrogenase: BTG_03760; acetaldehyde dehydrogenase / alcohol dehydrogenase: BTG_27220; alcohol dehydrogenase, propanol-preferring: BTG_08775.
- 2-Phenylacetamide <=> Phenylacetic acid. 2-Phenylacetamide + H2O <=> Phenylacetic acid + Ammonia (R02540, EC 3.5.1.4). Catalysed by amidase: BTG_06750, BTG_09650, BTG_10335.
- 3-Hydroxy-5-oxohexanoate <=> 3-Hydroxy-5-oxohexanoyl-CoA. 3-Hydroxy-5-oxohexanoate + Acetyl-CoA <=> 3-Hydroxy-5-oxohexanoyl-CoA + Acetate (R07832, EC 2.8.3.8). Catalysed by acetate CoA/acetoacetate CoA-transferase alpha subunit: BTG_08645; acetate CoA/acetoacetate CoA-transferase beta subunit: BTG_08640.
- Benzamide <=> Benzoate. Benzamide + H2O <=> Benzoate + Ammonia (R05590, EC 3.5.1.4). Catalysed by amidase: BTG_06750, BTG_09650, BTG_10335.
- Trinitrotoluene <=> 4-Hydroxylamino-2,6-dinitrotoluene. Trinitrotoluene + 2 NADPH + 2 H+ <=> 4-Hydroxylamino-2,6-dinitrotoluene + 2 NADP+ + H2O (R08014, EC 1.-.-.-). Catalysed by N-ethylmaleimide reductase: BTG_01125.
- Trinitrotoluene <=> 4-Hydroxylamino-2,6-dinitrotoluene. Trinitrotoluene + 2 NADH + 2 H+ <=> 4-Hydroxylamino-2,6-dinitrotoluene + 2 NAD+ + H2O (R08017, EC 1.-.-.-). Catalysed by N-ethylmaleimide reductase: BTG_01125.
- Trinitrotoluene <=> 2-Hydroxylamino-4,6-dinitrotoluene. Trinitrotoluene + 2 NADH + 2 H+ <=> 2-Hydroxylamino-4,6-dinitrotoluene + 2 NAD+ + H2O (R08042, EC 1.-.-.-). Catalysed by N-ethylmaleimide reductase: BTG_01125.
- L-Fucose <=> L-Fucono-1,5-lactone. L-Fucose + NAD+ <=> L-Fucono-1,5-lactone + NADH + H+ (R08926, EC 1.1.1.122). Catalysed by D-threo-aldose 1-dehydrogenase: BTG_02535.
- Methanesulfonic acid <=> Sulfite. Methanesulfonic acid + Reduced FMN + Oxygen <=> FMN + Sulfite + H2O + Formaldehyde (R10206, EC 1.14.14.34, 1.14.14.5). Catalysed by alkanesulfonate monooxygenase: BTG_04790.
- 3,24-Dioxocholest-4-en-26-oyl-CoA <=> 3-Oxochol-4-en-24-oyl-CoA. 3,24-Dioxocholest-4-en-26-oyl-CoA + CoA <=> 3-Oxochol-4-en-24-oyl-CoA + Propanoyl-CoA (R13467, EC 2.3.1.16). Catalysed by acetyl-CoA acyltransferase: BTG_23575.
- 3,22-Dioxochol-4-en-24-oyl-CoA <=> 3-Oxopregnene-20-carboxyl-CoA. 3,22-Dioxochol-4-en-24-oyl-CoA + CoA <=> 3-Oxopregnene-20-carboxyl-CoA + Acetyl-CoA (R13471, EC 2.3.1.16). Catalysed by acetyl-CoA acyltransferase: BTG_23575.
- 3-[(3aS,4S,5R,7aS)-5-Hydroxy-7a-methyl-1-oxooctahydro-1H-inden-4-yl]-3-oxopropanoyl-CoA <=> (3aS,4S,5R,7aS)-5-Hydroxy-7a-methyl-1-oxooctahydro-1H-indene-4-carboxyl-CoA + Acetyl-CoA. 3-[(3aS,4S,5R,7aS)-5-Hydroxy-7a-methyl-1-oxooctahydro-1H-inden-4-yl]-3-oxopropanoyl-CoA + CoA <=> (3aS,4S,5R,7aS)-5-Hydroxy-7a-methyl-1-oxooctahydro-1H-indene-4-carboxyl-CoA + Acetyl-CoA (R13479, EC 2.3.1.16). Catalysed by acetyl-CoA acyltransferase: BTG_23575.
- 9-Carboxy-6-methyl-3,7-dioxononanoyl-CoA <=> 7-Carboxy-4-methyl-5-oxoheptanoyl-CoA. 9-Carboxy-6-methyl-3,7-dioxononanoyl-CoA + CoA <=> 7-Carboxy-4-methyl-5-oxoheptanoyl-CoA + Acetyl-CoA (R13483, EC 2.3.1.16). Catalysed by acetyl-CoA acyltransferase: BTG_23575.

## Modules complete in this genome
- Pentose phosphate pathway (Pentose phosphate cycle) (M00004)
- Pentose phosphate pathway, oxidative phase, glucose-6P => ribulose-5P (M00006)
- Pentose phosphate pathway, non-oxidative phase, fructose-6P => ribose-5P (M00007)
- Phosphate acetyltransferase-acetate kinase pathway, acetyl-CoA => acetate (M00579)
- Methylcitrate cycle (M00982)
